Microcystis_aeruginosa_PCC_9432_net_KBase_model (jackmeersman/ComputationalBiologyResearch), a genome-scale metabolic model of Microcystis aeruginosa PCC 9432: subsystems with one or two reactions
The model file names no subsystems; reactions are grouped by the subsystem or pathway that their identifiers have in BiGG, VMH, KEGG or MetaCyc, so a group may be only a fragment of its pathway.

Flavone and flavonol biosynthesis
- UDP-apiose + Cosmetin ⇌ UDP + Apiin in the cytosol_0. UDP apiose apigenin 7 O beta D glucoside 2 O beta D apiofuranosyltransferase (EC 2.4.2.25), encoded by kb|g.24951.CDS.3867.

Limonene and pinene degradation
- H2O + NAD + trans-2-Methyl-5-isopropylhexa-2,5-dienal ⇌ NADH + 2 H+ + trans-2-Methyl-5-isopropylhexa-2,5-dienoic acid in the cytosol_0. trans-2-Methyl-5-isopropylhexa-2,5-dienal dehydrogenase (EC 1.2.1.-), encoded by kb|g.24951.CDS.447.
- H2O + NAD + cis-2-Methyl-5-isopropylhexa-2,5-dienal ⇌ NADH + 2 H+ + cis-2-Methyl-5-isopropylhexa-2,5-dienoic acid in the cytosol_0. cis-2-Methyl-5-isopropylhexa-2,5-dienal dehydrogenase (EC 1.2.1.-), encoded by kb|g.24951.CDS.447.

superpathway of chorismate metabolism
- 1-4-Dihydroxy-2-naphthoate + Farnesylfarnesylgeraniol → CO2 + PPi + 2-Demethylmenaquinol 8 in the cytosol_0. 1,4-dihydroxy-2-naphthoate octaprenyltransferase (EC 2.5.1.74), encoded by kb|g.24951.CDS.1504.
- H2O + GTP → Formate + H+ + 7,8-Dihydroneopterin 3'-triphosphate in the cytosol_0. GTP 7,8-8,9-dihydrolase (EC 3.5.4.16), encoded by kb|g.24951.CDS.4999 or kb|g.24951.CDS.294.

superpathway of purines degradation in plants
- H2O + H+ + Guanosine ⇌ NH3 + Xanthosine in the cytosol_0. Guanosine aminohydrolase (EC 3.5.4.15), encoded by kb|g.24951.CDS.4863.

(aminomethyl)phosphonate degradation
- H2O + PPi → 2 Phosphate + H+ in the cytosol_0. diphosphate phosphohydrolase (EC 3.6.1.1), encoded by kb|g.24951.CDS.427.

Chlorocyclohexane and chlorobenzene degradation
- 2 NADH + H+ + 2,5-Dichloro-4-oxohex-2-enedioate ⇌ 2 NAD + Cl- + 2-Chloro-3-oxoadipate in the cytosol_0. 3-oxoadipate:NAD(P)+ oxidoreductase (EC 1.3.1.32), encoded by kb|g.24951.CDS.2877.
- NADH + 2-Chloromaleylacetate ⇌ NAD + Cl- + Maleylacetate in the cytosol_0. rxn06904 (EC 1.3.1.32), encoded by kb|g.24951.CDS.2877.

Phosphonate and phosphinate metabolism
- CTP + Ciliatine ⇌ PPi + H+ + CMPciliatine in the cytosol_0. CTP:ethanolamine-phosphate cytidylyltransferase (EC 2.7.7.14), encoded by kb|g.24951.CDS.4160.

iron reduction and absorption
- NAD + H+ + 2 Fe2+ ⇌ NADH + 2 fe3 in the cytosol_0. Fe2 NAD oxidoreductase (EC 1.16.1.7), encoded by kb|g.24951.CDS.521.

Ascorbate and aldarate metabolism
- D-Mucic acid → H2O + 5-Dehydro-4-deoxy-D-glucarate in the cytosol_0. galactarate hydro lyase 5 dehydro 4 deoxy D glucarate forming (EC 4.2.1.42), encoded by kb|g.24951.CDS.1068 or kb|g.24951.CDS.3313 or kb|g.24951.CDS.3866 or kb|g.24951.CDS.2468 or kb|g.24951.CDS.3363.
- 2-Dehydro-3-deoxy-L-pentonate → H2O + 2,5-Dioxopentanoate in the cytosol_0. 2-Dehydro-3-deoxy-L-arabinonate hydro-lyase (EC 4.2.1.141, 4.2.1.43), encoded by kb|g.24951.CDS.2183 or kb|g.24951.CDS.3996.

Carbon fixation pathways in prokaryotes
- (3S)-Citryl-CoA ⇌ Acetyl-CoA + Oxaloacetate + H+ in the cytosol_0. 3S citryl CoA oxaloacetate lyase acetyl CoA forming (EC 4.1.3.34), encoded by kb|g.24951.CDS.4569.
- Fumarate + FADH2 → FAD + Succinate + H+ in the cytosol_0. Succinate:(acceptor) oxidoreductase (EC 1.3.99.1), encoded by (kb|g.24951.CDS.1845) and (kb|g.24951.CDS.2480).

Fatty Acid Degradation
- 2 Acetyl-CoA ⇌ CoA + Acetoacetyl-CoA in the cytosol_0. Acetyl-CoA:acetyl-CoA C-acetyltransferase (EC 2.3.1.9), encoded by ((kb|g.24951.CDS.4978)) or ((kb|g.24951.CDS.4978)).
- NAD + 1-Alcohol ⇌ NADH + H+ + RCHO in the cytosol_0. primary_alcohol:NAD+ oxidoreductase (EC 1.1.1.1, 1.1.1.71), encoded by kb|g.24951.CDS.2083 or kb|g.24951.CDS.3416.

Benzoate degradation
- NADP + 3-Oxoadipate ⇌ NADPH + H+ + Maleylacetate in the cytosol_0. 3-oxoadipate:NADP+ oxidoreductase (EC 1.3.1.32), encoded by kb|g.24951.CDS.2877.
- NAD + 3-Oxoadipate ⇌ NADH + H+ + Maleylacetate in the cytosol_0. 3-oxoadipate:NAD+ oxidoreductase (EC 1.3.1.32), encoded by kb|g.24951.CDS.2877.

citrate lyase activation
- ATP + Dephospho-CoA ⇌ Adenine + 2'-(5''-triphosphoribosyl)-3'-dephospho-CoA in the cytosol_0. ATP 3 dephospho CoA 5 triphosphoribosyltransferase (EC 2.4.2.52, 2.7.8.25), encoded by kb|g.24951.CDS.4543.

Butirosin and neomycin biosynthesis
- NADH + FMN + 2 H+ → NAD + FMNH2 in the cytosol_0. FMNH2:NAD+ oxidoreductase (EC 1.5.1.-, 1.5.1.29, 1.5.1.39), encoded by kb|g.24951.CDS.3096.

catechol degradation to beta-ketoadipate
- Muconolactone ⇌ H+ + cis,cis-Muconate in the cytosol_0. 2,5-Dihydro-5-oxofuran-2-acetate lyase (decyclizing) (EC 5.5.1.1), encoded by kb|g.24951.CDS.2901.

superpathway of phospholipid biosynthesis I (bacteria)
- Glycerol-3-phosphate + strcoa → CoA + 1-octadecanoyl-sn-glycerol 3-phosphate in the cytosol_0. acyl CoA sn glycerol 3 phosphate 1 O acyltransferase (EC 2.3.1.15), encoded by (kb|g.24951.CDS.2565) and (kb|g.24951.CDS.4410).

Clavulanic acid biosynthesis
- L-Arginine + Glyceraldehyde3-phosphate ⇌ Phosphate + H+ + L-N2-(2-Carboxyethyl)arginine in the cytosol_0. rxn03762 (EC 2.5.1.66), encoded by kb|g.24951.CDS.506.

Ether lipid metabolism
- CMP + 2 H+ + Plasmenylethanolamine ⇌ CDPethanolamine + 1-Alkenyl-2-acylglycerol in the cytosol_0. rxn07261 (EC 2.7.8.1), encoded by kb|g.24951.CDS.2771.
- CDPethanolamine + 1-Alkyl-2-acylglycerol ⇌ CMP + 2 H+ + 1-Alkyl-2-acylglycerophosphoethanolamine in the cytosol_0. CDPethanolamine 1 alkyl 2 acylglycerol ethanolaminephosphotransferase (EC 2.7.8.1), encoded by kb|g.24951.CDS.2771.

Lipoic acid metabolism
- ATP + Lipoate ⇌ PPi + Lipoyl-AMP in the cytosol_0. ATP:lipoate adenylyltransferase (EC 2.7.7.63), encoded by kb|g.24951.CDS.4757.

succinoglycan biosynthesis
- UDP-galactose + Undecaprenylphosphate ⇌ UMP + alpha-D-Galactosyl-diphosphoundecaprenol in the cytosol_0. UDP galactose:undecaprenyl-phosphate galactose phosphotransferase (EC 2.7.8.6), encoded by kb|g.24951.CDS.538 or kb|g.24951.CDS.3506.

Indole alkaloid biosynthesis
- S-Adenosyl-L-methionine + 16-Methoxy-2,3-dihydro-3-hydroxytabersonine ⇌ S-Adenosyl-homocysteine + H+ + Deacetoxyvindoline in the cytosol_0. S Adenosyl L methionine 16 methoxy 2 3 dihydro 3 hydroxytabersonine N methyltransferase (EC 2.1.1.99), encoded by kb|g.24951.CDS.4738.

superoxide radicals degradation
- 2 H+ + 2 O2- → O2 + H2O2 in the cytosol_0. Superoxide:superoxide oxidoreductase (EC 1.15.1.1), encoded by ((kb|g.24951.CDS.241)) or ((kb|g.24951.CDS.2604)).

Polycyclic aromatic hydrocarbon degradation
- H2O + NAD + 1-Hydroxy-2-naphthaldehyde ⇌ NADH + 2 H+ + 1-Hydroxy-2-naphthoate in the cytosol_0. rxn03921 (EC 1.2.1.-), encoded by kb|g.24951.CDS.447.
- H2O + NAD + o-Formylbenzoic acid ⇌ NADH + 2 H+ + Phthalate in the cytosol_0. 2 formylbenzoate NAD oxidoreductase (EC 1.2.1.78), encoded by kb|g.24951.CDS.447.

Diterpenoid biosynthesis
- NADPH + O2 + H+ + Taxa-4(20),11(12)-dien-5alpha-ol ⇌ H2O + NADP + Taxa-4(20),11(12)-dien-5alpha,13alpha-diol in the cytosol_0. Taxa 420 11 dien 5alpha ol NADPH oxygen oxidoreductase 13alpha hyroxylating (EC 1.14.13.77), encoded by kb|g.24951.CDS.1809.

Butanoate metabolism
- ACTN ⇌ (S)-Acetoin in the cytosol_0. Acetoin racemase (EC 5.1.2.4), encoded by kb|g.24951.CDS.2775.
- ATP + CoA + Acetoacetate → PPi + AMP + H+ + Acetoacetyl-CoA in the cytosol_0. Acetoacetate:CoA ligase (AMP-forming) (EC 6.2.1.16), encoded by kb|g.24951.CDS.3731 or kb|g.24951.CDS.3490 or kb|g.24951.CDS.1173 or kb|g.24951.CDS.3832 or kb|g.24951.CDS.323 or kb|g.24951.CDS.673 or kb|g.24951.CDS.265 or kb|g.24951.CDS.1755 or kb|g.24951.CDS.81 or kb|g.24951.CDS.409 or kb|g.24951.CDS.3385 or kb|g.24951.CDS.3497 or kb|g.24951.CDS.340 or kb|g.24951.CDS.213 or kb|g.24951.CDS.1482 or kb|g.24951.CDS.1943 or kb|g.24951.CDS.3408 or kb|g.24951.CDS.518 or kb|g.24951.CDS.3655 or kb|g.24951.CDS.3078 or kb|g.24951.CDS.1832.

rubber biosynthesis
- Isopentenyldiphosphate + Farnesyldiphosphate → PPi + H+ + trans,trans,cis-Geranylgeranyl diphosphate in the cytosol_0. Farnesyl diphosphate Isopentenyl diphosphate farnesyl cistransferase (EC 2.5.1.-), encoded by kb|g.24951.CDS.1061.

Lipid A-core biosynthesis (E. coli K-12)
- kdo2-lipid a + ADP-L-glycero-D-manno-heptose + 3 H+ → ADP + heptosyl-kdo2-lipidA in the cytosol_0. heptosyltransferase I (LPS core synthesis) (EC 2.4.-.-), encoded by unknown gene.
- ADP-L-glycero-D-manno-heptose + heptosyl-kdo2-lipidA ⇌ ADP + heptosyl-heptosyl-kdo2-lipidA in the cytosol_0. heptosyltransferase II (LPS core synthesis) (EC 2.-.-.-), encoded by kb|g.24951.CDS.2789.

Fluorobenzoate degradation
- GSH + R-CN ⇌ H+ + HCN + R-S-Glutathione in the cytosol_0. nitrile glutathione R transferase (EC 1.14.13.50, 2.5.1.18, 2.7.1.59), encoded by kb|g.24951.CDS.4350.
- NADH + 2-Bromomaleylacetate ⇌ NAD + HBr + Maleylacetate in the cytosol_0. 2-maleylacetate:NAD+ oxidoreductase (EC 1.3.1.32), encoded by kb|g.24951.CDS.2877.

erythro-tetrahydrobiopterin biosynthesis I
- 2 NADP + Tetrahydrobiopterin ⇌ 2 NADPH + 2 H+ + 6-Pyruvoyltetrahydropterin in the cytosol_0. rxn11742 (EC 1.1.1.153), encoded by kb|g.24951.CDS.4772.

formaldehyde oxidation II (glutathione-dependent)
- NADP + S-(Hydroxymethyl)glutathione ⇌ NADPH + H+ + S-Formylglutathione in the cytosol_0. S-(hydroxymethyl)glutathione:NADP+ oxidoreductase (EC 1.1.1.284), encoded by kb|g.24951.CDS.4793.

heterolactic fermentation
- NAD + 6-Phospho-D-gluconate ⇌ NADH + CO2 + D-Ribulose5-phosphate in the cytosol_0. rxn11040 (EC 1.1.1.343, 1.1.1.44), encoded by kb|g.24951.CDS.3075.

superpathway of phospholipid biosynthesis II (plants)
- CTP + N-Methylethanolamine phosphate ⇌ PPi + CDP-N-methylethanolamine in the cytosol_0. CTP:N-methylethanolamine-phosphate cytidylyltransferase (EC 2.7.7.57), encoded by kb|g.24951.CDS.269.

ATP biosynthesis
- ADP [cytosol_0] + Phosphate [cytosol_0] + 4 H+ [extracellular_0] ⇌ H2O [cytosol_0] + ATP [cytosol_0] + 3 H+ [cytosol_0]. F1 ATPase (EC 3.6.3.14, 7.1.2.2), encoded by (kb|g.24951.CDS.2743) and (kb|g.24951.CDS.2535 or kb|g.24951.CDS.4402) and (kb|g.24951.CDS.4965) and (kb|g.24951.CDS.4910) and (kb|g.24951.CDS.4389).

adenosylcobalamin biosynthesis II (aerobic)
- S-Adenosyl-L-methionine + UroporphyrinogenIII ⇌ S-Adenosyl-homocysteine + H+ + Precorrin 1 in the cytosol_0. S-adenosyl-L-methionine:uroporphyrinogen-III C-methyltransferase (EC 2.1.1.107), encoded by kb|g.24951.CDS.3873 or kb|g.24951.CDS.1263.
- S-Adenosyl-L-methionine + Precorrin 1 ⇌ S-Adenosyl-homocysteine + Precorrin 2 in the cytosol_0. S-adenosyl-L-methionine:precorrin-1 C-methyltransferase (EC 2.1.1.107), encoded by kb|g.24951.CDS.3873 or kb|g.24951.CDS.1263.

D-Alanine metabolism
- L-Alanine ⇌ D-Alanine in the cytosol_0. alanine racemase (EC 5.1.1.1), encoded by kb|g.24951.CDS.1899.
- ATP + 2 D-Alanine → ADP + Ala-Ala + Phosphate + H+ in the cytosol_0. D-AlanineD-Alanine ligase (ADP-forming) (EC 6.3.2.4), encoded by unknown gene.

Penicillin and cephalosporin biosynthesis
- H2O + Penam ⇌ H+ + Penicilloic acid in the cytosol_0. Penicillin hydrolase (EC 3.5.2.6), encoded by kb|g.24951.CDS.2529.

Caprolactam degradation
- H2O + O2 + Cyclohexanamine ⇌ NH3 + H2O2 + Cyclohexanone in the cytosol_0. Cyclohexylamine:oxygen oxidoreductase (deaminating) (EC 1.4.3.12), encoded by kb|g.24951.CDS.2306.

aerobic respiration I (cytochrome c)
- NADH + H+ + Ubiquinone-8 → NAD + Ubiquinol-8 in the cytosol_0. dihydronicotinamide adenine dinucleotide coenzyme Q reductase (EC 1.6.5.2, 1.6.5.3, 1.6.5.9), encoded by kb|g.24951.CDS.1616 or kb|g.24951.CDS.1992 or kb|g.24951.CDS.5011 or kb|g.24951.CDS.1228 or kb|g.24951.CDS.4857.
- Succinate + Ubiquinone-8 ⇌ Fumarate + Ubiquinol-8 in the cytosol_0. fumarate reductase complex ie FRD involved in anaerobic respiration repressed in aerobic respiration (EC 1.3.5.1, 1.3.99.1), encoded by ((kb|g.24951.CDS.1845)) or ((kb|g.24951.CDS.2480) and (kb|g.24951.CDS.1845)).

Cyanoamino acid metabolism
- (Z)-Phenylacetaldehyde oxime ⇌ H2O + Benzyl cyanide in the cytosol_0. (Z)-phenylacetaldehyde-oxime hydro-lyase (EC 4.99.1.7), encoded by kb|g.24951.CDS.1899.

ophiobolin F biosynthesis
- Isopentenyldiphosphate + Geranylgeranyl diphosphate → PPi + H+ + pendp in the cytosol_0. geranylgeranyl diphosphate isopentenyl diphosphate transtransferase (EC 2.5.1.81), encoded by ((kb|g.24951.CDS.1622)) or ((kb|g.24951.CDS.4451)).

Sulfur metabolism
- 3-phosphoadenylylsulfate + trdrd → Adenosine 3-5-bisphosphate + H+ + Sulfite + trdox in the cytosol_0. adenosine 3 5 bisphosphate sulfite oxidized thioredoxin oxidoreductase 3 phosphoadenosine 5 phosphosulfate forming (EC 1.8.4.8), encoded by kb|g.24951.CDS.3828.

enterobacterial common antigen biosynthesis
- UDP-N-acetylglucosamine + Undecaprenylphosphate ⇌ UMP + Undecaprenyl diphospho N-acetyl-glucosamine in the cytosol_0. UDP N acetyl D glucosamine undecaprenyl phosphate N acetyl D glucosamine phosphotransferase (EC 2.7.8.33), encoded by kb|g.24951.CDS.2255 or kb|g.24951.CDS.4902.

Selenocompound metabolism
- H2O + ATP + Selenide ⇌ Phosphate + AMP + 2 H+ + Selenophosphate in the cytosol_0. ATP:selenide, water phosphotransferase (EC 2.7.9.3), encoded by ((kb|g.24951.CDS.4586)) or ((kb|g.24951.CDS.5106)).

Glycosphingolipid biosynthesis - ganglio series
- CMP-N-acetylneuraminate + GM3 ⇌ CMP + H+ + GD3 in the cytosol_0. CMP N acetylneuraminate alpha N acetylneuraminyl 2 3 beta D galactoside alpha 2 8 N acetylneuraminyltransferase (EC 2.4.99.8), encoded by kb|g.24951.CDS.1622.

Zeatin biosynthesis
- ATP + DMAPP ⇌ PPi + H+ + Isopentenyl-ATP in the cytosol_0. 2-Isopentenyl-diphosphate:ATP delta2-isopentenyltransferase (EC 2.5.1.-, 2.5.1.112), encoded by kb|g.24951.CDS.4394.
- ADP + DMAPP ⇌ PPi + H+ + Isopentenyl-ADP in the cytosol_0. 2-Isopentenyl-diphosphate:ADP delta2-isopentenyltransferase (EC 2.5.1.-, 2.5.1.112), encoded by kb|g.24951.CDS.4394.

long-chain fatty acid activation
- ATP + CoA + ocdca → PPi + AMP + H+ + strcoa in the cytosol_0. acyl coenzyme A ligase (EC 6.2.1.3), encoded by kb|g.24951.CDS.3385 or kb|g.24951.CDS.3497 or kb|g.24951.CDS.340 or kb|g.24951.CDS.1482 or kb|g.24951.CDS.213 or kb|g.24951.CDS.1943 or kb|g.24951.CDS.3408 or kb|g.24951.CDS.518 or kb|g.24951.CDS.3655 or kb|g.24951.CDS.3078 or kb|g.24951.CDS.1832 or kb|g.24951.CDS.3731 or kb|g.24951.CDS.3490 or kb|g.24951.CDS.1173 or kb|g.24951.CDS.3832 or kb|g.24951.CDS.323 or kb|g.24951.CDS.673 or kb|g.24951.CDS.265 or kb|g.24951.CDS.1755 or kb|g.24951.CDS.409 or kb|g.24951.CDS.81.
- ATP + CoA + Myristic acid → PPi + AMP + H+ + Myristoyl-CoA in the cytosol_0. acyl coenzyme A ligase (EC 6.2.1.3), encoded by kb|g.24951.CDS.3731 or kb|g.24951.CDS.3490 or kb|g.24951.CDS.1173 or kb|g.24951.CDS.673 or kb|g.24951.CDS.265 or kb|g.24951.CDS.323 or kb|g.24951.CDS.3832 or kb|g.24951.CDS.409 or kb|g.24951.CDS.81 or kb|g.24951.CDS.1755 or kb|g.24951.CDS.1482 or kb|g.24951.CDS.213 or kb|g.24951.CDS.3385 or kb|g.24951.CDS.3497 or kb|g.24951.CDS.340 or kb|g.24951.CDS.1943 or kb|g.24951.CDS.3655 or kb|g.24951.CDS.3078 or kb|g.24951.CDS.3408 or kb|g.24951.CDS.518 or kb|g.24951.CDS.1832.

L-lysine biosynthesis V
- NADPH + H+ + N2-Acetyl-L-aminoadipyl-delta-phosphate → NADP + Phosphate + N2-Acetyl-L-aminoadipate semialdehyde in the cytosol_0. rxn04658 (EC 1.2.1.-), encoded by kb|g.24951.CDS.447.

Sesquiterpenoid and triterpenoid biosynthesis
- Farnesyldiphosphate ⇌ PPi + H+ + alpha-Farnesene in the cytosol_0. 2E 6E farnesyl diphosphate lyase 3E 6E alpha farnesene forming (EC 4.2.3.46), encoded by kb|g.24951.CDS.2631.

Atrazine degradation
- H2O + Biuret ⇌ NH3 + Allophanate in the cytosol_0. biuret amidohydrolase (EC 3.5.1.84), encoded by kb|g.24951.CDS.2982 or kb|g.24951.CDS.1784.

arsenic detoxification (mammals)
- Arsenite [cytosol_0] ⇌ Arsenite [extracellular_0]. arsenite transporter via uniport, encoded by kb|g.24951.CDS.4986.

Aminobenzoate degradation
- H2O + 4-Nitrophenyl phosphate → Phosphate + PNP in the cytosol_0. 4-Nitrophenyl phosphate phosphohydrolase (EC 3.1.3.1, 3.1.3.2, 3.1.3.41), encoded by kb|g.24951.CDS.2780 or kb|g.24951.CDS.1930 or kb|g.24951.CDS.4461 or kb|g.24951.CDS.2799 or kb|g.24951.CDS.2651 or kb|g.24951.CDS.2351 or kb|g.24951.CDS.1565 or kb|g.24951.CDS.738.

superpathway of histidine, purine, and pyrimidine biosynthesis
- S-Dihydroorotate + Ubiquinone-8 → Orotate + Ubiquinol-8 in the cytosol_0. S dihydroorotate quinone oxidoreductase (EC 1.3.3.1, 1.3.5.2), encoded by kb|g.24951.CDS.4669.

sedoheptulose bisphosphate bypass
- ATP + Sedoheptulose7-phosphate ⇌ ADP + H+ + Sedoheptulose 1,7-bisphosphate in the cytosol_0. ATP:Sedoheptulose 7-phosphate 1-phosphotransferase (EC 2.7.1.11), encoded by kb|g.24951.CDS.1999 or kb|g.24951.CDS.2727.

pyruvate fermentation to ethanol II
- Pyruvate + H+ ⇌ CO2 + Acetaldehyde in the cytosol_0. pyruvate carboxy lyase acetaldehyde forming (EC 4.1.1.1), encoded by ((kb|g.24951.CDS.333)) or ((kb|g.24951.CDS.333)).

L-cysteine degradation III
- HCN + Mercaptopyruvate ⇌ Pyruvate + H+ + Thiocyanate in the cytosol_0. 3-mercaptopyruvate:cyanide sulfurtransferase (EC 2.8.1.2), encoded by kb|g.24951.CDS.3704.

pentose phosphate pathway (oxidative branch) I
- NADP + D-glucose-6-phosphate ⇌ NADPH + H+ + 6-phospho-D-glucono-1-5-lactone in the cytosol_0. D glucose 6 phosphate NADP 1 oxidoreductase (EC 1.1.1.363, 1.1.1.49), encoded by kb|g.24951.CDS.2445.

2'-deoxymugineic acid phytosiderophore biosynthesis
- 3 S-Adenosyl-L-methionine ⇌ 4 H+ + 3 5-Methylthioadenosine + Nicotianamine in the cytosol_0. S adenosyl L methionine S adenosyl L methionine 3 amino 3 carboxypropyltransferase (EC 2.5.1.43), encoded by kb|g.24951.CDS.1909 or kb|g.24951.CDS.1652.

L-leucine degradation I
- 4MOP + CoA + NAD → NADH + Isovaleryl-CoA + CO2 in the cytosol_0. 4 methyl 2 oxopentanoate NAD oxidoreductase CoA mehtylpropanoylating (EC 1.2.1.25), encoded by unknown gene.

L-isoleucine degradation I
- 3MOP + NAD + CoA → CO2 + NADH + 2-Methylbutyryl-CoA in the cytosol_0. S 3 methyl 2 oxopentanoate NAD 2 oxidoreductase CoA methylbutanoylating (EC 1.2.1.-, 1.2.1.25), encoded by unknown gene.

D-arabinose degradation II
- D-Ribulose → D-Arabinose in the cytosol_0. D arabinose aldose ketose isomerase (EC 5.3.1.3), encoded by unknown gene.